Pathway: Degradation of aromatic compounds - Planococcus sp. PAMC 21323
KEGG pathway pln01220
Organism: Planococcus sp. PAMC 21323 (Prokaryotes > Bacteria > Bacilli > Planococcus)
Projected from a reference pathway through KEGG orthologs, so not all of it need apply to this organism.
Class: Pathway map

Microorganisms are known to be capable of degrading diverse chemical substances including man-made chemicals in the environment that are mostly aromatic compounds. This diagram illustrates combination patterns of reaction modules for biodegradation of aromatic compounds, consisting of three main types of ring dihydroxylation modules, followed by meta- or ortho-cleavage modules, together with an optional preprocessing module for converting methyl group to carboxyl group on the aromatic ring.

## Reactions
  Catechol => 2-Hydroxymuconate semialdehyde. Catechol + Oxygen <=> 2-Hydroxymuconate semialdehyde (R00816, EC 1.13.11.2). Catalysed by catechol 2,3-dioxygenase: Plano_0315.
  2-Hydroxymuconate <=> gamma-Oxalocrotonate (R03966, EC 5.3.2.6). Catalysed by 4-oxalocrotonate tautomerase: Plano_2449.
  4-Methylcatechol => 2-Hydroxy-5-methyl-cis,cis-muconic semialdehyde. 4-Methylcatechol + Oxygen <=> 2-Hydroxy-5-methyl-cis,cis-muconic semialdehyde (R05295, EC 1.13.11.2). Catalysed by catechol 2,3-dioxygenase: Plano_0315.
  2-Hydroxy-5-methyl-cis,cis-muconate <=> 2-Oxo-5-methyl-cis-muconate (R05389, EC 5.3.2.6). Catalysed by 4-oxalocrotonate tautomerase: Plano_2449.
  2-Oxo-2,3-dihydrofuran-5-acetate => 3-Oxoadipate. 2-Oxo-2,3-dihydrofuran-5-acetate + H2O <=> 3-Oxoadipate (R02991, EC 3.1.1.24). Catalysed by 3-oxoadipate enol-lactonase: Plano_0699.
  2,3-Dihydroxytoluene => 2-Hydroxy-6-keto-2,4-heptadienoate. 2,3-Dihydroxytoluene + Oxygen <=> 2-Hydroxy-6-keto-2,4-heptadienoate (R04089, EC 1.13.11.2). Catalysed by catechol 2,3-dioxygenase: Plano_0315.
  3-Vinylcatechol => 2-Hydroxy-6-oxoocta-2,4,7-trienoate. 3-Vinylcatechol + Oxygen <=> 2-Hydroxy-6-oxoocta-2,4,7-trienoate (R05404, EC 1.13.11.2). Catalysed by catechol 2,3-dioxygenase: Plano_0315.
  1-Hydroxymethylnaphthalene => 1-Naphthaldehyde. 1-Hydroxymethylnaphthalene + NAD+ <=> 1-Naphthaldehyde + NADH + H+ (R06917, EC 1.1.1.1). Catalysed by S-(hydroxymethyl)glutathione dehydrogenase / alcohol dehydrogenase: Plano_1677.
  (2-Naphthyl)methanol => 2-Naphthaldehyde. (2-Naphthyl)methanol + NAD+ <=> 2-Naphthaldehyde + NADH + H+ (R06927, EC 1.1.1.1). Catalysed by S-(hydroxymethyl)glutathione dehydrogenase / alcohol dehydrogenase: Plano_1677.
